Reactions with no subsystem in an organism or community that the file does not name (part 3 of 3)
Subsystem of Model Exported from COBRA Toolbox (emilpaulitz/PCM), a genome-scale metabolic model of an organism or community that the file does not name. It holds 679 reactions and 528 genes.

- prot_pool → prot_G01004 in the chloroplast. usage_prot_G01004, encoded by ATJea_4G26750.
- prot_pool → prot_G01008 in the chloroplast. usage_prot_G01008, encoded by ATJea_4G31890.
- prot_pool → prot_G01020 in the chloroplast. usage_prot_G01020, encoded by ATJea_4G10690.
- prot_pool → prot_G01022 in the chloroplast. usage_prot_G01022, encoded by ATJea_4G22670.
- prot_pool → prot_G01023 in the chloroplast. usage_prot_G01023, encoded by ATJea_4G29130.
- prot_pool → prot_G01035 in the chloroplast. usage_prot_G01035, encoded by ATJea_4G42590.
- prot_pool → prot_G01042 in the chloroplast. usage_prot_G01042, encoded by ATJea_4G29950.
- prot_pool → prot_G01044 in the chloroplast. usage_prot_G01044, encoded by ATJea_4G37850.
- prot_pool → prot_G01045 in the chloroplast. usage_prot_G01045, encoded by ATJea_4G21580.
- prot_pool → prot_G01046 in the chloroplast. usage_prot_G01046, encoded by ATJea_4G39960.
- prot_pool → prot_G01050 in the chloroplast. usage_prot_G01050, encoded by ATJea_4G35750.
- prot_pool → prot_G01054 in the chloroplast. usage_prot_G01054, encoded by ATJea_4G39450.
- prot_pool → prot_G01076 in the chloroplast. usage_prot_G01076, encoded by ATJea_4G45350.
- prot_pool → prot_G01085 in the chloroplast. usage_prot_G01085, encoded by ATJea_4G14080.
- prot_pool → prot_G01086 in the chloroplast. usage_prot_G01086, encoded by ATJea_4G20270.
- prot_pool → prot_G01092 in the chloroplast. usage_prot_G01092, encoded by ATJea_4G46580.
- prot_pool → prot_G01093 in the chloroplast. usage_prot_G01093, encoded by ATJea_4G33900.
- prot_pool → prot_G01102 in the chloroplast. usage_prot_G01102, encoded by ATJea_4G13400.
- prot_pool → prot_G01106 in the chloroplast. usage_prot_G01106, encoded by ATJea_4G36740.
- prot_pool → prot_G01122 in the chloroplast. usage_prot_G01122, encoded by ATJea_4G28070.
- prot_pool → prot_G01126 in the chloroplast. usage_prot_G01126, encoded by ATJea_4G18550.
- prot_pool → prot_G01128 in the chloroplast. usage_prot_G01128, encoded by ATJea_4G25660.
- prot_pool → prot_G01129 in the chloroplast. usage_prot_G01129, encoded by ATJea_4G43720.
- prot_pool → prot_G01131 in the chloroplast. usage_prot_G01131, encoded by ATJea_4G27530.
- prot_pool → prot_G01140 in the chloroplast. usage_prot_G01140, encoded by ATJea_4G15960.
- prot_pool → prot_G01144 in the chloroplast. usage_prot_G01144, encoded by ATJea_4G31660.
- prot_pool → prot_G01149 in the chloroplast. usage_prot_G01149, encoded by ATJea_4G41350.
- prot_pool → prot_G01153 in the chloroplast. usage_prot_G01153, encoded by ATJea_4G31440.
- prot_pool → prot_G01154 in the chloroplast. usage_prot_G01154, encoded by ATJea_4G27740.
- prot_pool → prot_G01155 in the chloroplast. usage_prot_G01155, encoded by ATJea_4G45750.
- prot_pool → prot_G01157 in the chloroplast. usage_prot_G01157, encoded by ATJea_4G25610.
- prot_pool → prot_G01159 in the chloroplast. usage_prot_G01159, encoded by ATJea_4G21070.
- prot_pool → prot_G01160 in the chloroplast. usage_prot_G01160, encoded by ATJea_4G21880.
- prot_pool → prot_G01163 in the chloroplast. usage_prot_G01163, encoded by ATJea_4G40430.
- prot_pool → prot_G01167 in the chloroplast. usage_prot_G01167, encoded by ATJea_4G13480.
- prot_pool → prot_G01169 in the chloroplast. usage_prot_G01169, encoded by ATJea_4G19670.
- prot_pool → prot_G01170 in the chloroplast. usage_prot_G01170, encoded by ATJea_4G41180.
- prot_pool → prot_G01179 in the chloroplast. usage_prot_G01179, encoded by ATJea_4G33980.
- prot_pool → prot_G01182 in the chloroplast. usage_prot_G01182, encoded by ATJea_4G41760.
- prot_pool → prot_G01188 in the chloroplast. usage_prot_G01188, encoded by ATJea_4G14660.
- prot_pool → prot_G01189 in the chloroplast. usage_prot_G01189, encoded by ATJea_4G45850.
- prot_pool → prot_G01195 in the chloroplast. usage_prot_G01195, encoded by ATJea_4G37480.
- prot_pool → prot_G01198 in the chloroplast. usage_prot_G01198, encoded by ATJea_4G46880.
- prot_pool → prot_G01199 in the chloroplast. usage_prot_G01199, encoded by ATJea_4G11790.
- prot_pool → prot_G01211 in the chloroplast. usage_prot_G01211, encoded by ATJea_4G44840.
- prot_pool → prot_G01229 in the chloroplast. usage_prot_G01229, encoded by ATJea_5G65780.
- prot_pool → prot_G01231 in the chloroplast. usage_prot_G01231, encoded by ATJea_5G21320.
- prot_pool → prot_G01235 in the chloroplast. usage_prot_G01235, encoded by ATJea_5G24020.
- prot_pool → prot_G01239 in the chloroplast. usage_prot_G01239, encoded by ATJea_5G53050.
- prot_pool → prot_G01251 in the chloroplast. usage_prot_G01251, encoded by ATJea_5G55760.
- prot_pool → prot_G01255 in the chloroplast. usage_prot_G01255, encoded by ATJea_5G61500.
- prot_pool → prot_G01259 in the chloroplast. usage_prot_G01259, encoded by ATJea_5G56620.
- prot_pool → prot_G01265 in the chloroplast. usage_prot_G01265, encoded by ATJea_5G23370.
- prot_pool → prot_G01266 in the chloroplast. usage_prot_G01266, encoded by ATJea_5G57000.
- prot_pool → prot_G01268 in the chloroplast. usage_prot_G01268, encoded by ATJea_5G24030.
- prot_pool → prot_G01269 in the chloroplast. usage_prot_G01269, encoded by ATJea_5G12500.
- prot_pool → prot_G01271 in the chloroplast. usage_prot_G01271, encoded by ATJea_5G21200.
- prot_pool → prot_G01272 in the chloroplast. usage_prot_G01272, encoded by ATJea_5G14480.
- prot_pool → prot_G01281 in the chloroplast. usage_prot_G01281, encoded by ATJea_5G35740.
- prot_pool → prot_G01287 in the chloroplast. usage_prot_G01287, encoded by ATJea_5G31090.
- prot_pool → prot_G01289 in the chloroplast. usage_prot_G01289, encoded by ATJea_5G53620.
- prot_pool → prot_G01290 in the chloroplast. usage_prot_G01290, encoded by ATJea_5G26370.
- prot_pool → prot_G01293 in the chloroplast. usage_prot_G01293, encoded by ATJea_5G41960.
- prot_pool → prot_G01294 in the chloroplast. usage_prot_G01294, encoded by ATJea_5G22660.
- prot_pool → prot_G01296 in the chloroplast. usage_prot_G01296, encoded by ATJea_5G51440.
- prot_pool → prot_G01304 in the chloroplast. usage_prot_G01304, encoded by ATJea_5G63570.
- prot_pool → prot_G01308 in the chloroplast. usage_prot_G01308, encoded by ATJea_5G24170.
- prot_pool → prot_G01311 in the chloroplast. usage_prot_G01311, encoded by ATJea_5G36120.
- prot_pool → prot_G01313 in the chloroplast. usage_prot_G01313, encoded by ATJea_5G52320.
- prot_pool → prot_G01315 in the chloroplast. usage_prot_G01315, encoded by ATJea_5G31220.
- prot_pool → prot_G01317 in the chloroplast. usage_prot_G01317, encoded by ATJea_5G50700.
- prot_pool → prot_G01323 in the chloroplast. usage_prot_G01323, encoded by ATJea_5G14850.
- prot_pool → prot_G01325 in the chloroplast. usage_prot_G01325, encoded by ATJea_5G21030.
- prot_pool → prot_G01327 in the chloroplast. usage_prot_G01327, encoded by ATJea_5G62240.
- prot_pool → prot_G01330 in the chloroplast. usage_prot_G01330, encoded by ATJea_5G19300.
- prot_pool → prot_G01333 in the chloroplast. usage_prot_G01333, encoded by ATJea_5G60350.
- Adenosine 5-triphosphate + Sedoheptulose 7-phosphate + 0.0380563 prot_G01333 → Adenosine 5-diphosphate + H+, proton + Sedoheptulose 1,7-bisphosphate in the chloroplast. ATP:Sedoheptulose 7-phosphate 1-phosphotransferase (EC 2.7.1.11), encoded by ATJea_5G60350.
- prot_pool → prot_G01334 in the chloroplast. usage_prot_G01334, encoded by ATJea_5G13080.
- prot_pool → prot_G01335 in the chloroplast. usage_prot_G01335, encoded by ATJea_5G25690.
- prot_pool → prot_G01337 in the chloroplast. usage_prot_G01337, encoded by ATJea_5G51780.
- prot_pool → prot_G01356 in the chloroplast. usage_prot_G01356, encoded by ATJea_5G43120.
- prot_pool → prot_G01362 in the chloroplast. usage_prot_G01362, encoded by ATJea_5G62710.
- prot_pool → prot_G01374 in the chloroplast. usage_prot_G01374, encoded by ATJea_5G49270.
- prot_pool → prot_G01378 in the chloroplast. usage_prot_G01378, encoded by ATJea_5G24970.
- prot_pool → prot_G01392 in the chloroplast. usage_prot_G01392, encoded by ATJea_5G36690.
- prot_pool → prot_G01412 in the chloroplast. usage_prot_G01412, encoded by ATJea_5G14470.
- prot_pool → prot_G01417 in the chloroplast. usage_prot_G01417, encoded by ATJea_5G45550.
- prot_pool → prot_G01420 in the chloroplast. usage_prot_G01420, encoded by ATJea_5G10220.
- prot_pool → prot_G01423 in the chloroplast. usage_prot_G01423, encoded by ATJea_5G47420.
- prot_pool → prot_G01425 in the chloroplast. usage_prot_G01425, encoded by ATJea_5G21530.
- prot_pool → prot_G01429 in the chloroplast. usage_prot_G01429, encoded by ATJea_5G26910.
- prot_pool → prot_G01440 in the chloroplast. usage_prot_G01440, encoded by ATJea_5G62970.
- prot_pool → prot_G01445 in the chloroplast. usage_prot_G01445, encoded by ATJea_5G18590.
- prot_pool → prot_G01450 in the chloroplast. usage_prot_G01450, encoded by ATJea_5G17080.
- prot_pool → prot_G01454 in the chloroplast. usage_prot_G01454, encoded by ATJea_5G65190.
- prot_pool → prot_G01459 in the chloroplast. usage_prot_G01459, encoded by ATJea_5G57070.
- prot_pool → prot_G01462 in the chloroplast. usage_prot_G01462, encoded by ATJea_5G29820.
- prot_pool → prot_G01466 in the chloroplast. usage_prot_G01466, encoded by ATJea_5G21040.
- prot_pool → prot_G01479 in the chloroplast. usage_prot_G01479, encoded by ATJea_5G29830.
- prot_pool → prot_G01482 in the chloroplast. usage_prot_G01482, encoded by ATJea_5G64890.
- prot_pool → prot_G01492 in the chloroplast. usage_prot_G01492, encoded by ATJea_5G38140.
- prot_pool → prot_G01495 in the chloroplast. usage_prot_G01495, encoded by ATJea_5G62020.
- prot_pool → prot_G01498 in the chloroplast. usage_prot_G01498, encoded by ATJea_5G28540.
- prot_pool → prot_G01507 in the chloroplast. usage_prot_G01507, encoded by ATJea_5G65310.
- prot_pool → prot_G01518 in the chloroplast. usage_prot_G01518, encoded by ATJea_5G18060.
- prot_pool → prot_G01521 in the chloroplast. usage_prot_G01521, encoded by ATJea_5G13480.
- prot_pool → prot_G01522 in the chloroplast. usage_prot_G01522, encoded by ATJea_5G20180.
- prot_pool → prot_G01523 in the chloroplast. usage_prot_G01523, encoded by ATJea_5G13770.
- prot_pool → prot_G01524 in the chloroplast. usage_prot_G01524, encoded by ATJea_5G35650.
- prot_pool → prot_G01525 in the chloroplast. usage_prot_G01525, encoded by ATJea_5G24210.
- prot_pool → prot_G01526 in the chloroplast. usage_prot_G01526, encoded by ATJea_5G60170.
- prot_pool → prot_G01532 in the chloroplast. usage_prot_G01532, encoded by ATJea_5G43090.
- prot_pool → prot_G01540 in the chloroplast. usage_prot_G01540, encoded by ATJea_5G29450.
- prot_pool → prot_G01542 in the chloroplast. usage_prot_G01542, encoded by ATJea_5G17570.
- prot_pool → prot_G01549 in the chloroplast. usage_prot_G01549, encoded by ATJea_5G64960.
- prot_pool → prot_G01561 in the chloroplast. usage_prot_G01561, encoded by ATJea_5G38150.
- prot_pool → prot_G01569 in the chloroplast. usage_prot_G01569, encoded by ATJea_5G35950.
- prot_pool → prot_G01578 in the chloroplast. usage_prot_G01578, encoded by ATJea_5G45230.
- prot_pool → prot_O03042 in the chloroplast. usage_prot_O03042, encoded by AtCg00490.
- prot_pool → prot_O04921 in the chloroplast. usage_prot_O04921, encoded by At2g30390.
- prot_pool → prot_O22229 in the chloroplast. usage_prot_O22229, encoded by At2g41680.
- prot_pool → prot_O22682 in the chloroplast. usage_prot_O22682, encoded by At3g03630.
- prot_pool → prot_O23141 in the chloroplast. usage_prot_O23141, encoded by At4g34710.
- prot_pool → prot_O23247 in the chloroplast. usage_prot_O23247, encoded by At4g26300.
- prot_pool → prot_O23324 in the chloroplast. usage_prot_O23324, encoded by At4g14680.
- prot_pool → prot_O23553 in the chloroplast. usage_prot_O23553, encoded by At4g17090.
- prot_pool → prot_O48593 in the chloroplast. usage_prot_O48593, encoded by At4g17300.
- prot_pool → prot_O48741 in the chloroplast. usage_prot_O48741, encoded by At1g03630.
- prot_pool → prot_O48782 in the chloroplast. usage_prot_O48782, encoded by At2g26670.
- prot_pool → prot_O49196 in the chloroplast. usage_prot_O49196, encoded by At4g39940.
- prot_pool → prot_O49203 in the chloroplast. usage_prot_O49203, encoded by At4g11010.
- prot_pool → prot_O49675 in the chloroplast. usage_prot_O49675, encoded by At4g19170.
- 15-cis-Phytoene + 2 Plastoquinone-9 + 0.213795 prot_O49675 → 9,9'-dicis-zeta-Carotene + 2 Plastoquinol-9 in the chloroplast. R07510 (EC 1.14.99.-), encoded by At4g19170. Imported from aragem model, gpr from Uniprot; Modified to account for stoichiometry; Mechanism unknown
- prot_pool → prot_O64903 in the chloroplast. usage_prot_O64903, encoded by At5g63310.
- prot_pool → prot_O65572 in the chloroplast. usage_prot_O65572, encoded by At3g63520.
- 15-cis-Phytoene + 2 Plastoquinone-9 + 0.625033 prot_O65572 → 9,9'-dicis-zeta-Carotene + 2 Plastoquinol-9 in the chloroplast. R07510 (EC 1.14.99.-), encoded by At3g63520. Imported from aragem model, gpr from Uniprot; Modified to account for stoichiometry; Mechanism unknown
- prot_pool → prot_O82392 in the chloroplast. usage_prot_O82392, encoded by At2g29630.
- prot_pool → prot_P0DI07 in the chloroplast. usage_prot_P0DI07, encoded by At1g71920.
- prot_pool → prot_P21218 in the chloroplast. usage_prot_P21218, encoded by At4g27440.
- prot_pool → prot_P25853 in the chloroplast. usage_prot_P25853, encoded by At4g15210.
- prot_pool → prot_P31166 in the chloroplast. usage_prot_P31166, encoded by At1g27450.
- prot_pool → prot_P32068 in the chloroplast. usage_prot_P32068, encoded by At5g05730.
- prot_pool → prot_P34802 in the chloroplast. usage_prot_P34802, encoded by At4g36810.
- prot_pool → prot_P37271 in the chloroplast. usage_prot_P37271, encoded by At5g17230.
- 2 Geranylgeranyl_diphosphate + 248.688 prot_P37271 → 2 Diphosphate, Pyrophosphate + all-trans-Phytoene in the chloroplast. geranylgeranyl-diphosphate:geranylgeranyl-diphosphate geranylgeranyltransferase (EC 2.5.1.32), encoded by At5g17230. Imported from aragem model, gpr from Uniprot
- prot_pool → prot_P42043 in the chloroplast. usage_prot_P42043, encoded by At5g26030.
- prot_pool → prot_P46248 in the chloroplast. usage_prot_P46248, encoded by At4g31990.
- prot_pool → prot_P46416 in the chloroplast. usage_prot_P46416, encoded by At5g27380.
- prot_pool → prot_P46644 in the chloroplast. usage_prot_P46644, encoded by At5g11520.
- prot_pool → prot_P47999 in the chloroplast. usage_prot_P47999, encoded by At2g43750.
- prot_pool → prot_P52422 in the chloroplast. usage_prot_P52422, encoded by At1g31220.
- prot_pool → prot_P53780 in the chloroplast. usage_prot_P53780, encoded by At3g57050.
- prot_pool → prot_P55217 in the chloroplast. usage_prot_P55217, encoded by At3g01120.
- prot_pool → prot_P55230 in the chloroplast. usage_prot_P55230, encoded by At1g27680.
- prot_pool → prot_P56761 in the chloroplast. usage_prot_P56761, encoded by AtCg00270.
- prot_pool → prot_P56765 in the chloroplast. usage_prot_P56765, encoded by AtCg00500.
- prot_pool → prot_P56766 in the chloroplast. usage_prot_P56766, encoded by AtCg00350.
- prot_pool → prot_P56767 in the chloroplast. usage_prot_P56767, encoded by AtCg00340.
- prot_pool → prot_P56768 in the chloroplast. usage_prot_P56768, encoded by AtCg00510.
- prot_pool → prot_P56769 in the chloroplast. usage_prot_P56769, encoded by AtCg00630.
- prot_pool → prot_P56777 in the chloroplast. usage_prot_P56777, encoded by AtCg00680.
- prot_pool → prot_P56778 in the chloroplast. usage_prot_P56778, encoded by AtCg00280.
- prot_pool → prot_P56779 in the chloroplast. usage_prot_P56779, encoded by AtCg00580.
- prot_pool → prot_P56780 in the chloroplast. usage_prot_P56780, encoded by AtCg00710.
- prot_pool → prot_P56781 in the chloroplast. usage_prot_P56781, encoded by AtCg00550.
- prot_pool → prot_P56782 in the chloroplast. usage_prot_P56782, encoded by AtCg00070.
- prot_pool → prot_P56790 in the chloroplast. usage_prot_P56790, encoded by AtCg00300.
- prot_pool → prot_P60129 in the chloroplast. usage_prot_P60129, encoded by AtCg00560.
- prot_pool → prot_P61839 in the chloroplast. usage_prot_P61839, encoded by AtCg00690.
- prot_pool → prot_P62090 in the chloroplast. usage_prot_P62090, encoded by AtCg01060.
- prot_pool → prot_P62095 in the chloroplast. usage_prot_P62095, encoded by AtCg00570.
- prot_pool → prot_P62100 in the chloroplast. usage_prot_P62100, encoded by AtCg00080.
- prot_pool → prot_P62109 in the chloroplast. usage_prot_P62109, encoded by AtCg00220.
- prot_pool → prot_P62113 in the chloroplast. usage_prot_P62113, encoded by AtCg00700.
- prot_pool → prot_P83755 in the chloroplast. usage_prot_P83755, encoded by AtCg00020.
- prot_pool → prot_P93740 in the chloroplast. usage_prot_P93740, encoded by At2g42070.
- prot_pool → prot_P93832 in the chloroplast. usage_prot_P93832, encoded by At1g80560.
- prot_pool → prot_P93836 in the chloroplast. usage_prot_P93836, encoded by At1g06570.
- prot_pool → prot_Q00917 in the chloroplast. usage_prot_Q00917, encoded by At5g49190.
- prot_pool → prot_Q0WUA3 in the chloroplast. usage_prot_Q0WUA3, encoded by At1g60600.
- prot_pool → prot_Q0WWW9 in the chloroplast. usage_prot_Q0WWW9, encoded by At5g59250.
- prot_pool → prot_Q15KI9 in the chloroplast. usage_prot_Q15KI9, encoded by At1g68890/At1g68900.
- prot_pool → prot_Q1ACB3 in the chloroplast. usage_prot_Q1ACB3, encoded by At3g11945.
- prot_pool → prot_Q1H537 in the chloroplast. usage_prot_Q1H537, encoded by At5g18660.
- prot_pool → prot_Q38802 in the chloroplast. usage_prot_Q38802, encoded by At4g02780.
- prot_pool → prot_Q38814 in the chloroplast. usage_prot_Q38814, encoded by At5g54770.
- prot_pool → prot_Q38932 in the chloroplast. usage_prot_Q38932, encoded by At5g57030.
- prot_pool → prot_Q38933 in the chloroplast. usage_prot_Q38933, encoded by At3g10230.
- prot_pool → prot_Q39101 in the chloroplast. usage_prot_Q39101, encoded by At5g01600.
- prot_pool → prot_Q39249 in the chloroplast. usage_prot_Q39249, encoded by At1g08550.
- 2 Ascorbate + Violaxanthin + 0.0157742 prot_Q39249 → 2 H2O, water + 2 Dehydroascorbate + Zeaxanthin in the chloroplast. violaxanthin:ascorbate oxidoreductase (EC 1.23.5.1), encoded by At1g08550. Imported from aragem model, gpr from Uniprot
- prot_pool → prot_Q3ED65 in the chloroplast. usage_prot_Q3ED65, encoded by At1g23360.
- prot_pool → prot_Q3KTM0 in the chloroplast. usage_prot_Q3KTM0, encoded by At5g49740.
- NADH + 2 Fe3+ + 1.73099 prot_Q3KTM0 → H+, proton + 2 Fe2+ + NAD+ in the chloroplast. Fe2+:NAD+ oxidoreductase; (EC 1.16.1.7), encoded by At5g49740. Imported from aragem model, gpr from Uniprot
- prot_pool → prot_Q42536 in the chloroplast. usage_prot_Q42536, encoded by At5g54190.
- prot_pool → prot_Q42561 in the chloroplast. usage_prot_Q42561, encoded by At3g25110.
- prot_pool → prot_Q42601 in the chloroplast. usage_prot_Q42601, encoded by At1g29900.
- prot_pool → prot_Q43295 in the chloroplast. usage_prot_Q43295, encoded by At2g14750.
- prot_pool → prot_Q43870 in the chloroplast. usage_prot_Q43870, encoded by At1g19920.
- prot_pool → prot_Q56X52 in the chloroplast. usage_prot_Q56X52, encoded by At4g22260.
- prot_pool → prot_Q56Y42 in the chloroplast. usage_prot_Q56Y42, encoded by At5g53580.
- prot_pool → prot_Q5M731 in the chloroplast. usage_prot_Q5M731, encoded by At1g22940.
- prot_pool → prot_Q66WT5 in the chloroplast. usage_prot_Q66WT5, encoded by At4g11910.
- prot_pool → prot_Q6NPM8 in the chloroplast. usage_prot_Q6NPM8, encoded by At4g39120.
- prot_pool → prot_Q76FS5 in the chloroplast. usage_prot_Q76FS5, encoded by At1g17050.
- prot_pool → prot_Q7X9V3 in the chloroplast. usage_prot_Q7X9V3, encoded by At1g32070.
- prot_pool → prot_Q7XA78 in the chloroplast. usage_prot_Q7XA78, encoded by At1g03055.
- prot_pool → prot_Q7XJM2 in the chloroplast. usage_prot_Q7XJM2, encoded by At2g44990.
- prot_pool → prot_Q84JF0 in the chloroplast. usage_prot_Q84JF0, encoded by At5g67520.
- prot_pool → prot_Q84JF4 in the chloroplast. usage_prot_Q84JF4, encoded by At2g22910.
- prot_pool → prot_Q84R11 in the chloroplast. usage_prot_Q84R11, encoded by At3g17470.
- prot_pool → prot_Q84UV0 in the chloroplast. usage_prot_Q84UV0, encoded by At1g61680.
- prot_pool → prot_Q8GUN2 in the chloroplast. usage_prot_Q8GUN2, encoded by At3g56490.
- prot_pool → prot_Q8GXR9 in the chloroplast. usage_prot_Q8GXR9, encoded by At5g08740.
- prot_pool → prot_Q8L493 in the chloroplast. usage_prot_Q8L493, encoded by At5g57850.
- prot_pool → prot_Q8L762 in the chloroplast. usage_prot_Q8L762, encoded by At2g32290.
- prot_pool → prot_Q8L785 in the chloroplast. usage_prot_Q8L785, encoded by At3g48110.
- prot_pool → prot_Q8LAH8 in the chloroplast. usage_prot_Q8LAH8, encoded by At4g23900.
- prot_pool → prot_Q8LDU4 in the chloroplast. usage_prot_Q8LDU4, encoded by At4g37000.
- prot_pool → prot_Q8LE52 in the chloroplast. usage_prot_Q8LE52, encoded by At5g16710.
- prot_pool → prot_Q8RUF8 in the chloroplast. usage_prot_Q8RUF8, encoded by At5g12040.
- prot_pool → prot_Q8RWT8 in the chloroplast. usage_prot_Q8RWT8, encoded by At1g11870.
- prot_pool → prot_Q8RX72 in the chloroplast. usage_prot_Q8RX72, encoded by At4g30910.
- prot_pool → prot_Q8RXE9 in the chloroplast. usage_prot_Q8RXE9, encoded by At2g25840.
- prot_pool → prot_Q8RXK8 in the chloroplast. usage_prot_Q8RXK8, encoded by At5g49030.
- prot_pool → prot_Q8RYE9 in the chloroplast. usage_prot_Q8RYE9, encoded by At2g33255.
- prot_pool → prot_Q8S948 in the chloroplast. usage_prot_Q8S948, encoded by At1g78510.
- prot_pool → prot_Q8VWJ1 in the chloroplast. usage_prot_Q8VWJ1, encoded by At2g18950.
- prot_pool → prot_Q8VY26 in the chloroplast. usage_prot_Q8VY26, encoded by At4g32810.
- prot_pool → prot_Q8VY77 in the chloroplast. usage_prot_Q8VY77, encoded by At1g27695.
- prot_pool → prot_Q8VYJ1 in the chloroplast. usage_prot_Q8VYJ1, encoded by At1g30520.
- prot_pool → prot_Q8VYW2 in the chloroplast. usage_prot_Q8VYW2, encoded by At5g18670.
- prot_pool → prot_Q8W033 in the chloroplast. usage_prot_Q8W033, encoded by At4g34240.
- prot_pool → prot_Q8W593 in the chloroplast. usage_prot_Q8W593, encoded by At1g67280.
- prot_pool → prot_Q93Z53 in the chloroplast. usage_prot_Q93Z53, encoded by At1g32440.
- prot_pool → prot_Q944P7 in the chloroplast. usage_prot_Q944P7, encoded by At4g30920.
- prot_pool → prot_Q94A82 in the chloroplast. usage_prot_Q94A82, encoded by At5g20070.
- prot_pool → prot_Q94AF2 in the chloroplast. usage_prot_Q94AF2, encoded by At5g19150.
- prot_pool → prot_Q94F00 in the chloroplast. usage_prot_Q94F00, encoded by At1g31190.
- prot_pool → prot_Q94FY7 in the chloroplast. usage_prot_Q94FY7, encoded by At4g32770.
- prot_pool → prot_Q94JM2 in the chloroplast. usage_prot_Q94JM2, encoded by At3g06200.
- prot_pool → prot_Q9C524 in the chloroplast. usage_prot_Q9C524, encoded by At1g66430.
- prot_pool → prot_Q9C5U8 in the chloroplast. usage_prot_Q9C5U8, encoded by At5g63890.
- prot_pool → prot_Q9C666 in the chloroplast. usage_prot_Q9C666, encoded by At1g26220.
- prot_pool → prot_Q9C9L4 in the chloroplast. usage_prot_Q9C9L4, encoded by At1g69720.
- prot_pool → prot_Q9CA67 in the chloroplast. usage_prot_Q9CA67, encoded by At1g74470.
- prot_pool → prot_Q9FFC7 in the chloroplast. usage_prot_Q9FFC7, encoded by At5g22800.
- prot_pool → prot_Q9FK88 in the chloroplast. usage_prot_Q9FK88, encoded by At5g22510.
- prot_pool → prot_Q9FKS0 in the chloroplast. usage_prot_Q9FKS0, encoded by At5g40870.
- prot_pool → prot_Q9FLW9 in the chloroplast. usage_prot_Q9FLW9, encoded by At5g52920.
- prot_pool → prot_Q9FMT1 in the chloroplast. usage_prot_Q9FMT1, encoded by At5g14200.
- prot_pool → prot_Q9FN41 in the chloroplast. usage_prot_Q9FN41, encoded by At5g53850.
- prot_pool → prot_Q9FYC2 in the chloroplast. usage_prot_Q9FYC2, encoded by At3g44880.
- prot_pool → prot_Q9FYR6 in the chloroplast. usage_prot_Q9FYR6, encoded by At5g52520.
- prot_pool → prot_Q9LHR4 in the chloroplast. usage_prot_Q9LHR4, encoded by At3g32040.
- prot_pool → prot_Q9LI77 in the chloroplast. usage_prot_Q9LI77, encoded by At3g25660.
- prot_pool → prot_Q9LIA0 in the chloroplast. usage_prot_Q9LIA0, encoded by At3g29430.
- prot_pool → prot_Q9LIK0 in the chloroplast. usage_prot_Q9LIK0, encoded by At3g22960.
- prot_pool → prot_Q9LIK9 in the chloroplast. usage_prot_Q9LIK9, encoded by At3g22890.
- prot_pool → prot_Q9LJE2 in the chloroplast. usage_prot_Q9LJE2, encoded by At3g13490.
- prot_pool → prot_Q9LK34 in the chloroplast. usage_prot_Q9LK34, encoded by At3g27190.
- prot_pool → prot_Q9LMR3 in the chloroplast. usage_prot_Q9LMR3, encoded by At1g15710.
- prot_pool → prot_Q9LQC0 in the chloroplast. usage_prot_Q9LQC0, encoded by At1g58300.
- prot_pool → prot_Q9LRR0 in the chloroplast. usage_prot_Q9LRR0, encoded by At3g14510.
- prot_pool → prot_Q9LSA9 in the chloroplast. usage_prot_Q9LSA9, encoded by At3g18680.
- prot_pool → prot_Q9LTX3 in the chloroplast. usage_prot_Q9LTX3, encoded by At5g49970.
- prot_pool → prot_Q9LUD9 in the chloroplast. usage_prot_Q9LUD9, encoded by At3g14550.
- prot_pool → prot_Q9LUE1 in the chloroplast. usage_prot_Q9LUE1, encoded by At3g14530.
- prot_pool → prot_Q9LV03 in the chloroplast. usage_prot_Q9LV03, encoded by At5g53460.
- prot_pool → prot_Q9LVI9 in the chloroplast. usage_prot_Q9LVI9, encoded by At3g17810.
- prot_pool → prot_Q9LVJ3 in the chloroplast. usage_prot_Q9LVJ3, encoded by At3g14050.
- prot_pool → prot_Q9LY74 in the chloroplast. usage_prot_Q9LY74, encoded by At3g63410.
- prot_pool → prot_Q9LYN2 in the chloroplast. usage_prot_Q9LYN2, encoded by At3g56090.
- prot_pool → prot_Q9M2T9 in the chloroplast. usage_prot_Q9M2T9, encoded by At3g55400.
- prot_pool → prot_Q9M336 in the chloroplast. usage_prot_Q9M336, encoded by At3g53900.
- prot_pool → prot_Q9M591 in the chloroplast. usage_prot_Q9M591, encoded by At3g56940.
- prot_pool → prot_Q9M876 in the chloroplast. usage_prot_Q9M876, encoded by At3g02660.
- prot_pool → prot_Q9M903 in the chloroplast. usage_prot_Q9M903, encoded by At3g06960.
- prot_pool → prot_Q9M9V6 in the chloroplast. usage_prot_Q9M9V6, encoded by At1g18870.
- prot_pool → prot_Q9M9Y8 in the chloroplast. usage_prot_Q9M9Y8, encoded by At1g06820.
- prot_pool → prot_Q9S756 in the chloroplast. usage_prot_Q9S756, encoded by At2g40300.
- prot_pool → prot_Q9S795 in the chloroplast. usage_prot_Q9S795, encoded by At1g74920.
- prot_pool → prot_Q9S7D8 in the chloroplast. usage_prot_Q9S7D8, encoded by At5g43780.
- prot_pool → prot_Q9S7H8 in the chloroplast. usage_prot_Q9S7H8, encoded by At1g74710.
- prot_pool → prot_Q9SA14 in the chloroplast. usage_prot_Q9SA14, encoded by At1g31180.
- prot_pool → prot_Q9SAC0 in the chloroplast. usage_prot_Q9SAC0, encoded by At1g10830.
- prot_pool → prot_Q9SAK2 in the chloroplast. usage_prot_Q9SAK2, encoded by At1g79460.
- prot_pool → prot_Q9SCY0 in the chloroplast. usage_prot_Q9SCY0, encoded by At5g51820.
- prot_pool → prot_Q9SD76 in the chloroplast. usage_prot_Q9SD76, encoded by At3g46970.
- prot_pool → prot_Q9SI64 in the chloroplast. usage_prot_Q9SI64, encoded by At2g16500.
- prot_pool → prot_Q9SIE1 in the chloroplast. usage_prot_Q9SIE1, encoded by At2g22250.
- prot_pool → prot_Q9SJ89 in the chloroplast. usage_prot_Q9SJ89, encoded by At2g04700.
- prot_pool → prot_Q9SLA8 in the chloroplast. usage_prot_Q9SLA8, encoded by At2g05990.
- prot_pool → prot_Q9SNY3 in the chloroplast. usage_prot_Q9SNY3, encoded by At5g66280.
- prot_pool → prot_Q9SR43 in the chloroplast. usage_prot_Q9SR43, encoded by At3g09150.
- prot_pool → prot_Q9SRL5 in the chloroplast. usage_prot_Q9SRL5, encoded by At3g11050.
- prot_pool → prot_Q9SV64 in the chloroplast. usage_prot_Q9SV64, encoded by At4g13050.
- prot_pool → prot_Q9SV68 in the chloroplast. usage_prot_Q9SV68, encoded by At4g13010.
- prot_pool → prot_Q9SYH1 in the chloroplast. usage_prot_Q9SYH1, encoded by At1g54130.
- prot_pool → prot_Q9SZ54 in the chloroplast. usage_prot_Q9SZ54, encoded by At4g31870.
- prot_pool → prot_Q9SZ63 in the chloroplast. usage_prot_Q9SZ63, encoded by At4g11980.
- prot_pool → prot_Q9SZR0 in the chloroplast. usage_prot_Q9SZR0, encoded by At4g29890.
- prot_pool → prot_Q9ZPF5 in the chloroplast. usage_prot_Q9ZPF5, encoded by At4g08870.
- prot_pool → prot_Q9ZSK1 in the chloroplast. usage_prot_Q9ZSK1, encoded by At1g64970.
- prot_pool → prot_Q9ZU77 in the chloroplast. usage_prot_Q9ZU77, encoded by At2g18620.
- prot_pool → prot_Q9ZUC1 in the chloroplast. usage_prot_Q9ZUC1, encoded by At1g23740.
- prot_pool → prot_Q9ZUR7 in the chloroplast. usage_prot_Q9ZUR7, encoded by At2g37500.
- prot_pool → prot_standard in the chloroplast. usage_prot_standard, encoded by std [standard].
- L-Valine + (S)-3-Methyl-2-oxopentanoic acid + 0.448082 prot_standard → H+, proton + L-Isoleucine + 3-Methyl-2-oxobutanoate in the chloroplast. valine:(S)-3-methyl-2-oxopentanoate aminotransferase (EC 2.6.1.32), no gene assigned. Evidence and GPR from Uniprot or BRENDA
- FADH2 + NAD+ + 0.448082 prot_standard → NADH + FAD; Flavin adenine dinucleotide + H+, proton in the chloroplast. FADH2:NAD+ oxidoreductase (EC 1.5.1.36, 1.5.1.37, 1.5.1.45), no gene assigned. Added for modeling purpose. Some way of activating FAD must be present